One subsystem of Latilactobacillus_curvatus_ELA204096_testmultiplegenomes (TheMEMOLab/SalmonMicrobialGenomeAtlas_SMGA), a genome-scale metabolic model of Latilactobacillus curvatus: 6 reactions and 6 genes.
The model file names no subsystems; reactions are grouped by the subsystem or pathway that their identifiers have in BiGG, VMH, KEGG or MetaCyc, so a group may be only a fragment of its pathway.

- ATP + H2O + L-Methionine => Phosphate + H+ + Diphosphate + S-Adenosyl-L-methionine in the cytosol. ATP L methionine S adenosyltransferase (EC 2.5.1.6), encoded by Latilactobacillus_curvatus_ELA204096__testmultiplegenomes.RAST.CDS.406.
- H2O + S-Adenosyl-L-homocysteine <=> Adenine + S-Ribosyl-L-homocysteine in the cytosol. S Adenosyl L homocysteine homocysteinylribohydrolase (EC 3.2.2.9), encoded by Latilactobacillus_curvatus_ELA204096__testmultiplegenomes.RAST.CDS.868.
- H2O + 5-Methylthioadenosine <=> Adenine + 5-Methylthio-D-ribose in the cytosol. Methylthioadenosine methylthioribohydrolase (EC 3.2.2.16, 3.2.2.9), encoded by Latilactobacillus_curvatus_ELA204096__testmultiplegenomes.RAST.CDS.868 and Latilactobacillus_curvatus_ELA204096__testmultiplegenomes.RAST.CDS.868.
- H+ + 3-Sulfino-L-alanine <=> L-Alanine + Sulfur dioxide in the cytosol. 3 Sulfino L alanine 4 carboxy lyase (EC 4.1.1.12), encoded by Latilactobacillus_curvatus_ELA204096__testmultiplegenomes.RAST.CDS.1076.
- 2-Oxoglutarate + L-Cysteine <=> L-Glutamate + Mercaptopyruvate in the cytosol. L Cysteine 2 oxoglutarate aminotransferase (EC 2.6.1.1, 2.6.1.3), encoded by Latilactobacillus_curvatus_ELA204096__testmultiplegenomes.RAST.CDS.183.
- H2O + L-Methionine + Oxidized thioredoxin <=> Reduced thioredoxin + L-Methionine Sulfoxide in the cytosol. L methionine oxidized thioredoxin S oxidoreductase (EC 1.8.4.13, 1.8.4.14), encoded by Latilactobacillus_curvatus_ELA204096__testmultiplegenomes.RAST.CDS.1453 or Latilactobacillus_curvatus_ELA204096__testmultiplegenomes.RAST.CDS.506.

Genes: Latilactobacillus_curvatus_ELA204096__testmultiplegenomes.RAST.CDS.406, Latilactobacillus_curvatus_ELA204096__testmultiplegenomes.RAST.CDS.868, Latilactobacillus_curvatus_ELA204096__testmultiplegenomes.RAST.CDS.1076, Latilactobacillus_curvatus_ELA204096__testmultiplegenomes.RAST.CDS.183, Latilactobacillus_curvatus_ELA204096__testmultiplegenomes.RAST.CDS.1453, Latilactobacillus_curvatus_ELA204096__testmultiplegenomes.RAST.CDS.506

Subsystem: Cysteine and methionine metabolism